Benzoate degradation in Pseudomonas stutzeri T13
Subsystem of AGORA2 Pseudomonas stutzeri T13, a genome-scale metabolic model of Pseudomonas stutzeri T13, version 2.01. It holds 10 reactions and 13 genes.
Reactions are grouped by the subsystem they have in other AGORA2 strains.

1. 2-Oxo-2,5-dihydrofuran-5-acetate delta3-delat2-isomerase (25K5O2AI), EC 5.3.3.4
   Muconolactone <=> 5-Oxo-4,5-dihydrofuran-2-acetate  (cytoplasm)
   Genes: B319_RS0105810

2. 3-oxoadipate enol-lactone hydrolase (OXOAEL), EC 3.1.1.24
   5-Oxo-4,5-dihydrofuran-2-acetate + H2O => 3-Oxoadipate + H+  (cytoplasm)
   Genes: B319_RS0111240

3. protocatechuate 3,4-dioxygenase (34DCCBR), EC 1.13.11.3
   Protocatechuate + O2 => 3-Carboxy-cis,cis-muconate + 2 H+  (cytoplasm)
   Genes: B319_RS0111280 or B319_RS0111285

4. 2-Carboxy-2,5-dihydro-5-oxofuran-2-acetate lyase (decyclizing) (PCAB), EC 5.5.1.2
   2-Carboxy-2,5-dihydro-5-oxofuran-2-acetate <=> 3-Carboxy-cis,cis-muconate + H+  (cytoplasm)
   Genes: B319_RS0111245

5. benzoate 1,2-dioxygenase (BZ12DOX), EC 1.14.12.10
   benzoate + H+ + NADH + O2 => cis-1,2-dihydroxycyclohexa-3,5-diene-1-carboxylate + NAD+  (cytoplasm)
   Genes: B319_RS0105785 or B319_RS0105780

6. 1,2-dihydrodihydroxybenzoate dehydrogenase (BZDIOLDH), EC 1.3.1.25
   cis-1,2-dihydroxycyclohexa-3,5-diene-1-carboxylate + NAD+ => Catechol + CO2 + H+ + NADH  (cytoplasm)
   Genes: B319_RS0105795

7. catechol 1,2-dioxygenase (CATDOX), EC 1.13.11.1
   Catechol + O2 => cis,cis-Muconate + H+  (cytoplasm)
   Genes: B319_RS0105815

8. muconate cycloisomerase (MUCCYCI), EC 5.5.1.1
   cis,cis-Muconate + H+ <=> mucolactone  (cytoplasm)
   Genes: B319_RS0105805

9. Benzoate 1,2-dioxygenase, NADP (BZ12DOXy), EC 1.14.12.10
   benzoate + H+ + NADPH + O2 => cis-1,2-dihydroxycyclohexa-3,5-diene-1-carboxylate + NADP+  (cytoplasm)
   Genes: B319_RS0105785 or B319_RS0105780

10. 4-carboxymuconolactone decarboxylase (CMLDC), EC 4.1.1.44
   2-Carboxy-2,5-dihydro-5-oxofuran-2-acetate + H+ => 5-Oxo-4,5-dihydrofuran-2-acetate + CO2  (cytoplasm)
   Genes: B319_RS0106120 or B319_RS0110080 or B319_RS0111235